One subsystem of Sporosarcina_sp_MAG_02_testmultiplegenomes (TheMEMOLab/SalmonMicrobialGenomeAtlas_SMGA), a genome-scale metabolic model of an organism or community that the file does not name: 6 reactions and 4 genes.
The model file names no subsystems; reactions are grouped by the subsystem or pathway that their identifiers have in BiGG, VMH, KEGG or MetaCyc, so a group may be only a fragment of its pathway.

1. ATP pyridoxal 5 phosphotransferase, EC 2.7.1.35
   ATP + Pyridoxal → H+ + ADP + Pyridoxal 5'-phosphate  (cytosol)
   Genes: Sporosarcina_sp._MAG_02__testmultiplegenomes.RAST.CDS.190

2. ATP pyridoxine 5 phosphotransferase, EC 2.7.1.-, 2.7.1.35
   ATP + Pyridoxine → H+ + ADP + Pyridoxine 5'-phosphate  (cytosol)
   Genes: Sporosarcina_sp._MAG_02__testmultiplegenomes.RAST.CDS.190

3. ATP pyridoxal 5 phosphotransferase, EC 2.7.1.35
   ATP + Pyridoxamine → H+ + ADP + Pyridoxamine 5'-phosphate  (cytosol)
   Genes: Sporosarcina_sp._MAG_02__testmultiplegenomes.RAST.CDS.190

4. O Phospho 4 hydroxy L threonine 2 oxoglutarate aminotransferase, EC 2.6.1.52
   2-Oxoglutarate + O-Phospho-4-hydroxy-L-threonine ⇌ L-Glutamate + 2-Oxo-3-hydroxy-4-phosphobutanoate  (cytosol)
   Genes: Sporosarcina_sp._MAG_02__testmultiplegenomes.RAST.CDS.2286

5. O Phospho 4 hydroxy L threonine phospho lyase adding water, EC 4.2.3.1
   H2O + O-Phospho-4-hydroxy-L-threonine → Phosphate + 4-Hydroxy-L-threonine  (cytosol)
   Genes: Sporosarcina_sp._MAG_02__testmultiplegenomes.RAST.CDS.2728

6. Pyridoxal 5 phosphate synthase
   L-Glutamine + Glyceraldehyde 3-phosphate + D-Ribulose 5-phosphate → 3 H2O + H+ + Phosphate + L-Glutamate + Pyridoxal 5'-phosphate  (cytosol)
   Genes: Sporosarcina_sp._MAG_02__testmultiplegenomes.RAST.CDS.3018

Subsystem: Vitamin B6 metabolism